One subsystem of bin_2_unicycler (gzampieri/coco_paper), a genome-scale metabolic model of an organism or community that the file does not name: 17 reactions and 9 genes.
The model file names no subsystems; reactions are grouped by the subsystem or pathway that their identifiers have in BiGG, VMH, KEGG or MetaCyc, so a group may be only a fragment of its pathway.

1. 3-hydroxyisobutyryl-CoA hydrolase, EC 3.1.2.4
   H2O + (S)-3-Hydroxyisobutyryl-CoA → CoA + H+ + 3-Hydroxy-2-methylpropanoate  (cytosol)

2. 3-hydroxyisobutyrate dehydrogenase, EC 1.1.1.35
   NAD+ + 3-Hydroxy-2-methylpropanoate → H+ + NADH + (S)-Methylmalonate semialdehyde  (cytosol)

3. Acetolactate synthase, EC 2.2.1.6
   H+ + 2 Pyruvate → (S)-2-Acetolactate + CO2  (cytosol)
   Genes: bin_2_unicycler__12_11 or (bin_2_unicycler__12_11 and bin_2_unicycler__12_12)

4. Ketol-acid reductoisomerase (2,3-dihydroxy-3-methylbutanoate), EC 1.1.1.86
   (R)-2,3-Dihydroxy-3-methylbutanoate + NADP+ ⇌ (S)-2-Acetolactate + H+ + NADPH  (cytosol)
   Genes: bin_2_unicycler__12_10

5. Acyl CoA dehydrogenase  isobutyryl CoA, EC 1.3.99.2
   O2 + 2 Isobutyryl-CoA → 2 H2O + 2 2-Methylprop-2-enoyl-CoA  (cytosol)

6. 3-isopropylmalate dehydrogenase, EC 1.1.1.85
   3-Carboxy-2-hydroxy-4-methylpentanoate + NAD+ → 3-Carboxy-4-methyl-2-oxopentanoate + H+ + NADH  (cytosol)
   Genes: bin_2_unicycler__6_132

7. 2-Oxo-4-methyl-3-carboxypentanoate decarboxylation, EC 1.1.1.85
   3-Carboxy-4-methyl-2-oxopentanoate + H+ → 4-Methyl-2-oxopentanoate + CO2  (cytosol)
   Genes: none (spontaneous)

8. Leucine transaminase (irreversible), EC 2.6.1.67
   4-Methyl-2-oxopentanoate + L-Glutamate → 2-Oxoglutarate + L-Leucine  (cytosol)
   Genes: bin_2_unicycler__17_61

9. Isoleucine transaminase, EC 2.6.1.42
   2-Oxoglutarate + L-Isoleucine ⇌ (S)-3-Methyl-2-oxopentanoate + L-Glutamate  (cytosol)
   Genes: bin_2_unicycler__17_61

10. Valine transaminase, EC 2.6.1.6
   2-Oxoglutarate + L-Valine ⇌ 3-Methyl-2-oxobutanoate + L-Glutamate  (cytosol)
   Genes: bin_2_unicycler__17_61

11. 2-isopropylmalate synthase, EC 2.3.3.13
   3-Methyl-2-oxobutanoate + Acetyl-CoA + H2O → 3-Carboxy-3-hydroxy-4-methylpentanoate + CoA + H+  (cytosol)
   Genes: bin_2_unicycler__12_7

12. 2-isopropylmalate hydratase, EC 4.2.1.33
   2-Isopropylmaleate + H2O ⇌ 3-Carboxy-3-hydroxy-4-methylpentanoate  (cytosol)
   Genes: bin_2_unicycler__6_133 and bin_2_unicycler__6_134

13. 3-isopropylmalate dehydratase, EC 4.2.1.33
   3-Carboxy-2-hydroxy-4-methylpentanoate ⇌ 2-Isopropylmaleate + H2O  (cytosol)
   Genes: bin_2_unicycler__6_133 and bin_2_unicycler__6_134

14. L-threonine deaminase, EC 4.3.1.19
   L-Threonine → 2-Oxobutanoate + Ammonium  (cytosol)
   Genes: bin_2_unicycler__11_9

15. 2-aceto-2-hydroxybutanoate synthase, EC 2.2.1.6
   2-Oxobutanoate + H+ + Pyruvate → (S)-2-Aceto-2-hydroxybutanoate + CO2  (cytosol)
   Genes: bin_2_unicycler__12_11 or (bin_2_unicycler__12_11 and bin_2_unicycler__12_12)

16. Ketol-acid reductoisomerase (2-Acetolactate), EC 1.1.1.86
   (S)-2-Aceto-2-hydroxybutanoate + H+ + NADPH ⇌ (R)-2,3-Dihydroxy-3-methylpentanoate + NADP+  (cytosol)
   Genes: bin_2_unicycler__12_10

17. Dihydroxy-acid dehydratase (2,3-dihydroxy-3-methylpentanoate), EC 4.2.1.9
   (R)-2,3-Dihydroxy-3-methylpentanoate → (S)-3-Methyl-2-oxopentanoate + H2O  (cytosol)

Genes: bin_2_unicycler__12_11, bin_2_unicycler__12_12, bin_2_unicycler__17_61, bin_2_unicycler__6_132, bin_2_unicycler__6_133, bin_2_unicycler__6_134, bin_2_unicycler__12_7, bin_2_unicycler__12_10, bin_2_unicycler__11_9

Subsystem: Valine, leucine, and isoleucine metabolism